Path2Models BMID000000140285: Phenylalanine, tyrosine and tryptophan biosynthesis
Organism: Salinibacter ruber (strain M8)
30 reactions and 39 genes.
The model assigns no subsystems; reactions are grouped by the KEGG pathway of their KEGG reaction, so a group may be only a fragment of its pathway. Arrows are two-way because the pipeline did not curate directions.

1. L-serine hydro-lyase [adding 1-C-(indol-3-yl)glycerol 3-phosphate; L-tryptophan and glyceraldehyde-3-phosphate-forming], EC 4.2.1.20
   H2O + D-glyceraldehyde 3-phosphate + L-tryptophan zwitterion <=> L-serine + (1S,2R)-1-C-(indol-3-yl)glycerol 3-phosphate(2-)  (intracellular)
   Genes: SRM_01874 or SRM_01875 or MetaCyc_GCIK_3200_MONOMER or MetaCyc_GCIK_3201_MONOMER
   KEGG R02722

2. (1S,2R)-1-C-(indol-3-yl)glycerol 3-phosphate D-glyceraldehyde-3-phosphate-lyase, EC 4.1.2.8, 4.2.1.20
   indole + D-glyceraldehyde 3-phosphate <=> (1S,2R)-1-C-(indol-3-yl)glycerol 3-phosphate(2-)  (intracellular)
   Genes: SRM_01875
   KEGG R02340

3. 1-(2-Carboxyphenylamino)-1-deoxy-D-ribulose-5-phosphate carboxy-lyase(cyclizing), EC 4.1.1.48
   H(+) + 1-(2-carboxylatophenylamino)-1-deoxy-D-ribulose 5-phosphate(3-) <=> CO(2) + H2O + (1S,2R)-1-C-(indol-3-yl)glycerol 3-phosphate(2-)  (intracellular)
   Genes: SRM_01872 or MetaCyc_GCIK_3202_MONOMER
   KEGG R03508

4. prephenate hydro-lyase (decarboxylating; phenylpyruvate-forming), EC 1.3.1.12, 4.2.1.51, 4.2.1.91
   H(+) + prephenate <=> CO(2) + H2O + keto-phenylpyruvate  (intracellular)
   Genes: SRM_02170 or MetaCyc_GCIK_2830_MONOMER
   KEGG R01373

5. L-arogenate hydro-lyase (decarboxylating; L-phenylalanine-forming), EC 4.2.1.51, 4.2.1.91
   H(+) + L-arogenate(1-) <=> CO(2) + H2O + L-phenylalanine  (intracellular)
   Genes: SRM_02170
   KEGG R00691

6. Prephenate:NAD+ oxidoreductase(decarboxylating), EC 1.3.1.12, 1.3.1.43, 1.3.1.52
   prephenate + NAD(+) <=> NADH(2-) + CO(2) + 3-(4-hydroxyphenyl)pyruvate  (intracellular)
   Genes: SRM_01816 or MetaCyc_GCIK_3223_MONOMER
   KEGG R01728

7. L-tyrosine:2-oxoglutarate aminotransferase, EC 2.6.1.1, 2.6.1.5, 2.6.1.57, 2.6.1.9
   2-oxoglutarate + L-tyrosine zwitterion <=> 3-(4-hydroxyphenyl)pyruvate + L-glutamate  (intracellular)
   Genes: SRM_01132 or SRM_02352
   KEGG R00734

8. Prephenate:NADP+ oxidoreductase(decarboxylating), EC 1.3.1.13, 1.3.1.43
   CO(2) + 3-(4-hydroxyphenyl)pyruvate + NADPH <=> NADP(+) + prephenate  (intracellular)
   Genes: SRM_01816
   KEGG R01730

9. Shikimate:NADP+ 3-oxidoreductase, EC 1.1.1.25, 1.1.1.282
   H(+) + NADPH + 3-Dehydroshikimate <=> NADP(+) + shikimate  (intracellular)
   Genes: SRM_02503 or MetaCyc_GCIK_2096_MONOMER
   KEGG R02413

10. ATP:shikimate 3-phosphotransferase, EC 2.7.1.71
   H(+) + 3-phosphoshikimate + ADP <=> ATP + shikimate  (intracellular)
   Genes: SRM_00839 or MetaCyc_GCIK_2098_MONOMER
   KEGG R02412

11. Shikimate:pyrroloquinoline-quinone 3-oxidoreductase, EC 1.1.5.8, 1.1.99.25
   3-Dehydroshikimate + pyrroloquinoline quinol(3-) <=> pyrroloquinoline quinone + shikimate  (intracellular)
   Genes: SRM_02503
   KEGG R02415

12. shikimate:NAD+ 3-oxidoreductase, EC 1.1.1.-, 1.1.1.25, 1.1.1.282
   H(+) + NADH(2-) + 3-Dehydroshikimate <=> shikimate + NAD(+)  (intracellular)
   Genes: SRM_02503
   KEGG R06847

13. L-phenylalanine:NAD+ oxidoreductase (deaminating), EC 1.4.1.20, 1.4.1.9
   H2O + NAD(+) + L-phenylalanine <=> H(+) + NADH(2-) + NH4(+) + keto-phenylpyruvate  (intracellular)
   Genes: SRM_01132 or SRM_02352
   KEGG R00688

14. chorismate pyruvate-lyase (amino-accepting; anthranilate-forming), EC 4.1.3.27
   H(+) + anthranilate + H2O + pyruvate <=> NH4(+) + chorismate(2-)  (intracellular)
   Genes: SRM_01867 or SRM_01870
   KEGG R00985

15. 5-O-(1-Carboxyvinyl)-3-phosphoshikimate phosphate-lyase (chorismate-forming), EC 4.2.3.5
   chorismate(2-) + phosphate <=> 5-O-(1-carboxylatovinyl)-3-phosphonatoshikimate  (intracellular)
   Genes: SRM_02279 or MetaCyc_GCIK_2094_MONOMER
   KEGG R01714

16. Phosphoenolpyruvate:3-phosphoshikimate 5-O-(1-carboxyvinyl)-transferase, EC 2.5.1.19
   3-phosphoshikimate + phosphoenolpyruvate <=> 5-O-(1-carboxylatovinyl)-3-phosphonatoshikimate + phosphate  (intracellular)
   Genes: SRM_00850 or MetaCyc_GCIK_2092_MONOMER
   KEGG R03460

17. Chorismate pyruvate-lyase (amino-accepting), EC 4.1.3.27
   H(+) + anthranilate + pyruvate + L-glutamate <=> chorismate(2-) + L-glutamine zwitterion  (intracellular)
   Genes: SRM_01867 or SRM_01870 or MetaCyc_GCIK_3204_MONOMER
   KEGG R00986

18. Chorismate pyruvatemutase, EC 5.4.99.5
   chorismate(2-) <=> prephenate  (intracellular)
   Genes: SRM_00821 or MetaCyc_GCIK_2829_MONOMER
   KEGG R01715

19. L-Phenylalanine:oxygen oxidoreductase (deaminating), EC 1.4.3.2
   H2O + dioxygen + L-phenylalanine <=> NH4(+) + keto-phenylpyruvate + hydrogen peroxide  (intracellular)
   Genes: SRM_01132 or SRM_02352
   KEGG R00689

20. L-Tyrosine:oxygen oxidoreductase (deaminating), EC 1.4.3.2
   H(+) + H2O + dioxygen + L-tyrosine zwitterion <=> H(+) + NH4(+) + 3-(4-hydroxyphenyl)pyruvate + hydrogen peroxide  (intracellular)
   Genes: SRM_01132 or SRM_02352
   KEGG R00729

21. L-tyrosine:pyruvate aminotransferase, EC 2.6.1.58
   pyruvate + L-tyrosine zwitterion <=> 3-(4-hydroxyphenyl)pyruvate + L-alanine zwitterion  (intracellular)
   Genes: SRM_01132 or SRM_02352
   KEGG R09254

22. L-phenylalanine:pyruvate aminotransferase, EC 2.6.1.58
   pyruvate + L-phenylalanine <=> keto-phenylpyruvate + L-alanine zwitterion  (intracellular)
   Genes: SRM_01132 or SRM_02352
   KEGG R00692

23. L-Phenylalanine:2-oxoglutarate aminotransferase, EC 2.6.1.1, 2.6.1.24, 2.6.1.42, 2.6.1.5, 2.6.1.57, 2.6.1.58, 2.6.1.60, 2.6.1.7, 2.6.1.9
   2-oxoglutarate + L-phenylalanine <=> keto-phenylpyruvate + L-glutamate  (intracellular)
   Genes: SRM_02352 or SRM_01132 or MetaCyc_GCIK_2106_MONOMER or MetaCyc_GCIK_2107_MONOMER or MetaCyc_GCIK_2108_MONOMER
   KEGG R00694

24. L-Phenylalanine,tetrahydrobiopterin:oxygen oxidoreductase (4-hydroxylating), EC 1.14.16.1
   5,6,7,8-tetrahydrobiopterin + dioxygen + L-phenylalanine <=> H2O + D-erythro-7,8-dihydrobiopterin + L-tyrosine zwitterion  (intracellular)
   Genes: SRM_02286
   KEGG R01795

25. L-serine hydro-lyase (adding indole; L-tryptophan-forming), EC 4.2.1.122, 4.2.1.20
   H2O + L-tryptophan zwitterion <=> indole + L-serine  (intracellular)
   Genes: SRM_01874 or SRM_01875
   KEGG R00674

26. Phosphoenolpyruvate:D-erythrose-4-phosphate C-(1-carboxyvinyl)transferase (phosphate hydrolysing, 2-carboxy-2-oxoethyl-forming), EC 2.5.1.54, 4.1.2.15
   H2O + D-erythrose 4-phosphate(2-) + phosphoenolpyruvate <=> 7-phospho-2-dehydro-3-deoxy-D-arabino-heptonate + phosphate  (intracellular)
   Genes: SRM_02705 or MetaCyc_GCIK_2097_MONOMER
   KEGG R01826

27. 2-Dehydro-3-deoxy-D-arabino-heptonate 7-phosphate phosphate-lyase (cyclyzing), EC 4.2.3.4, 4.6.1.3
   (-)-3-dehydroquinate + phosphate <=> 7-phospho-2-dehydro-3-deoxy-D-arabino-heptonate  (intracellular)
   Genes: SRM_01725 or MetaCyc_GCIK_2093_MONOMER
   KEGG R03083

28. N-(5-Phospho-D-ribosyl)anthranilate:pyrophosphate phosphoribosyl-transferase, EC 2.4.2.18
   anthranilate + 5-phosphoribosyl diphosphate <=> diphosphate(3-) + N-(5-phosphonato-beta-D-ribosyl)anthranilate  (intracellular)
   Genes: SRM_01871 or MetaCyc_GCIK_3203_MONOMER
   KEGG R01073

29. N-(5-Phospho-beta-D-ribosyl)anthranilate ketol-isomerase, EC 5.3.1.24
   N-(5-phosphonato-beta-D-ribosyl)anthranilate <=> 1-(2-carboxylatophenylamino)-1-deoxy-D-ribulose 5-phosphate(3-)  (intracellular)
   Genes: SRM_01873 or MetaCyc_GCIK_3205_MONOMER
   KEGG R03509

30. 3-Dehydroquinate hydro-lyase, EC 4.2.1.10
   H2O + 3-Dehydroshikimate <=> (-)-3-dehydroquinate  (intracellular)
   Genes: SRM_00574 or MetaCyc_GCIK_2095_MONOMER
   KEGG R03084